Cardiolipin Biosynthesis CL(12:0/16:1(9Z)/16:1(9Z)/18:1(9Z)) (SMP0006629, PW007427)

Organism: Saccharomyces cerevisiae
Category: Metabolite Pathway / Metabolic

Summary:
The biosynthesis of cardiolipin (CL) begins in the endoplasmic reticulum. Glycerone phosphate interacts with an NADPH resulting in the release of NADP and glycerol 3-phosphate. Glycerol 3-phosphate reacts with glycerol-3-phosphate O-acyltransferase resulting in the release of 1-acyl-sn-glycerol 3-phosphate (lysophosphatidic acid or LysoPA). The resulting compound reacts with an acyl-CoA via lysophosphatidate acyltransferase, resulting in the release of a phosphatidic acid (PA or 1,2-diacyl-sn-glycerol 3-phosphate). Phosphatidic acid is transported to the mitochondrial outer membrane. Once in, it gets transported into the mitochondrial inner membrane. The phosphatidic acid reacts with cytidine triphosphate through a phosphatidate cytidyltransferase resulting in the release of a CDP-diacylglycerol (CDP-DG). The resulting compound reacts with a glycerol 3-phosphate through a CDP-diacylglycerol-glycerol-3-phosphate 3-phosphatidyltransferase resulting in the release of cytidine monophosphate and phosphatidylglycerophosphate (PGP). PGP reacts with phosphatidylglycerophosphatase GEP4 resulting in the release of phosphatidylglycerol (PG). PG reacts with a CDP-DG through a cardiolipin synthase resulting in the release of CL and cytidine monophosphate. Cardiolipin remodelling begins with the removal of an acyl chain to form 1-monolysocardiolipin (1-MLCL) via the lipase Cld1p. This is followed by the enzyme Taz1p transferring an acyl chain from a phospholipid (e.g. phosphatidylcholine) to reform cardiolipin.

Reactions:
1. Hydrogen Ion + Glycerone phosphate + NADPH => NADP + Glycerol 3-phosphate
2. (2E)-Hexadecenoyl-CoA + Glycerol 3-phosphate => Coenzyme A + 1-palmitoylglycerol 3-phosphate; catalysed by Glycerol-3-phosphate O-acyltransferase (GPT2, SCT1)
3. Palmityl-CoA + 1-palmitoylglycerol 3-phosphate => Coenzyme A + PA(12:0/16:1(9Z)); catalysed by oleoyl-CoA: lysophosphatidate acyltransferase (LOA1, ALE1, TGL4, SLC1, TGL5)
4. Transport: PA(12:0/16:1(9Z)) [Endoplasmic Reticulum] => PA(12:0/16:1(9Z)) [Mitochondrial Outer Membrane]; transporter: ERMES COMPLEX (MMM1, MDM12, MDM10, MDM34)
5. Transport: PA(12:0/16:1(9Z)) [Mitochondrial Outer Membrane] => PA(12:0/16:1(9Z)) [Inner Membrane]; transporter: Ups1/Mdm35p heterodimer (UPS1, MDM35)
6. PA(12:0/16:1(9Z)) + Cytidine triphosphate + Hydrogen Ion => CDP-DG(12:0/16:1(9Z)) + Pyrophosphate; catalysed by Phosphatidate cytidylyltransferase (CDS1, TAM41); EC 2.7.7.41
7. CDP-DG(12:0/16:1(9Z)) + Glycerol 3-phosphate => Cytidine monophosphate + PGP(16:0/16:0) + Hydrogen Ion; catalysed by CDP-diacylglycerol--glycerol-3-phosphate 3-phosphatidyltransferase (PGS1); EC 2.7.8.5
8. Water + PGP(16:0/16:0) => PG(16:0/16:0) + Phosphate; catalysed by Phosphatidylglycerophosphatase GEP4, mitochondrial (GEP4); EC 3.1.3.27
9. PG(16:0/16:0) + CDP-DG(16:1(9Z)/18:1(9Z)) => Cytidine monophosphate + CL(12:0/16:1(9Z)/16:1(9Z)/18:1(9Z)) + Hydrogen Ion; catalysed by Cardiolipin synthase (CMP-forming) (CRD1); EC 2.7.8.41
10. CL(12:0/16:1(9Z)/16:1(9Z)/18:1(9Z)) => CL(12:0/16:1(9Z)/16:1(9Z)/18:1(9Z)) (the change is not specified)
11. CL(12:0/16:1(9Z)/16:1(9Z)/18:1(9Z)) => 1-MLCL(0:0/12:0/16:1(9Z)/16:1(9Z)); catalysed by lipase Cldp1 (CENPK1137D_3078)
12. 1-MLCL(0:0/12:0/16:1(9Z)/16:1(9Z)) => 2-MLCL(12:0/16:1(9Z)/16:1(9Z)/0:0)
13. 2-MLCL(12:0/16:1(9Z)/16:1(9Z)/0:0) => 2-MLCL(12:0/16:1(9Z)/16:1(9Z)/0:0) (the change is not specified)
14. 2-MLCL(12:0/16:1(9Z)/16:1(9Z)/0:0) => CL(12:0/16:1(9Z)/16:1(9Z)/18:1(9Z)); catalysed by transacylase Taz1p (CENPK1137D_1833)

Proteins:
Glycerol-3-phosphate O-acyltransferase 2 (GPT2, P36148); Glycerol-3-phosphate O-acyltransferase 1 (SCT1, P32784); acyl-CoA:lyso-phospholipid acyltransferase (ALE1, Q08548); Probable 1-acyl-sn-glycerol-3-phosphate acyltransferase (SLC1, P33333); Lipase 4 (TGL4, P36165); Lysophosphatidic acid:oleoyl-CoA acyltransferase 1 (LOA1, Q06508); Lipase 5 (TGL5, Q12043); CDP-diacylglycerol--glycerol-3-phosphate 3-phosphatidyltransferase (PGS1, P25578); Phosphatidate cytidylyltransferase, mitochondrial (TAM41, P53230); Phosphatidylglycerophosphatase GEP4, mitochondrial (GEP4, P38812); Protein UPS1, mitochondrial (UPS1, Q05776); Mitochondrial distribution and morphology protein 34 (MDM34, P53083); Phosphatidate cytidylyltransferase (CDS1, P38221); Mitochondrial distribution and morphology protein 35 (MDM35, O60200); Maintenance of mitochondrial morphology protein 1 (MMM1, P41800); Mitochondrial distribution and morphology protein 10 (MDM10, P18409); Mitochondrial distribution and morphology protein 12 (MDM12, Q92328); Cardiolipin synthase (CMP-forming) (CRD1, Q07560); lipase Cldp1 (CENPK1137D_3078, N1P9W4); transacylase Taz1p (CENPK1137D_1833, N1NWI7)

Metabolites:
(2E)-Hexadecenoyl-CoA; 1-MLCL(0:0/12:0/16:1(9Z)/16:1(9Z)); 1-palmitoylglycerol 3-phosphate; 2-MLCL(12:0/16:1(9Z)/16:1(9Z)/0:0); CDP-DG(12:0/16:1(9Z)); CDP-DG(16:1(9Z)/18:1(9Z)); CL(12:0/16:1(9Z)/16:1(9Z)/18:1(9Z)); Coenzyme A; Cytidine monophosphate; Cytidine triphosphate; Glycerol 3-phosphate; Glycerone phosphate; Hydrogen Ion; NADP; NADPH; PA(12:0/16:1(9Z)); PG(16:0/16:0); PGP(16:0/16:0); Palmityl-CoA; Phosphate; Pyrophosphate; Water

References:
PMID 8196651, PMID 7961476, PMID 15210723, PMID 7476212, PMID 8789261, PMID 9169874, PMID 11544256, PMID 8196765, PMID 24374639, PMID 7608137, PMID 1332308, PMID 8972579, PMID 8203164